A KEGG organism pathway
Organism: Helicobacter pylori India7 (Prokaryotes > Bacteria > Campylobacterota > Helicobacter)
Projected from a reference pathway through KEGG orthologs, so not all of it need apply to this organism.

[Genes]
* HPIN_06480: dinucleoside polyphosphate hydrolase [K08311; EC 3.6.1.-]
* eno (HPIN_00750): phosphopyruvate hydratase [K01689; EC 4.2.1.11]
* HPIN_06390: polynucleotide phosphorylase/polyadenylase [K00962; EC 2.7.7.8]
* HPIN_06595: ribonuclease R [K12573; EC 3.1.13.1]
* HPIN_01110: ATP-dependent RNA helicase [K05592; EC 5.6.2.7]
* rho (HPIN_04130): transcription termination factor Rho [K03628]
* HPIN_02815: phosphodiesterase [K18682; EC 3.1.-.-]
* HPIN_07990: Ribonuclease J [K12574; EC 3.1.-.-]
* dnaK (HPIN_00530): molecular chaperone DnaK [K04043]
* groEL (HPIN_00040): chaperonin GroEL [K04077; EC 5.6.1.7]
* HPIN_02050: polyphosphate kinase [K00937; EC 2.7.4.1]
* HPIN_03445: poly(A) polymerase [K00970; EC 2.7.7.19]

The pathway described above: RNA degradation - Helicobacter pylori India7
KEGG pathway hpn03018
Class: Genetic Information Processing > Folding, sorting and degradation
